One subsystem of Path2Models BMID000000141518, a genome-scale metabolic model of Paenibacillus mucilaginosus (strain KNP414): 34 reactions and 56 genes.
The model assigns no subsystems; reactions are grouped by the KEGG pathway of their KEGG reaction, so a group may be only a fragment of its pathway. Arrows are two-way because the pipeline did not curate directions.

reaction | equation | compartment | EC | gene rule | PMID
D-fructose-1,6-bisphosphate D-glyceraldehyde-3-phosphate-lyase (glycerone-phosphate-forming) | D-fructofuranose 1,6-bisphosphate(4-) <=> D-glyceraldehyde 3-phosphate + glycerone phosphate | intracellular | 4.1.2.13 | KNP414_06102 or KNP414_07646 or MetaCyc_GJD1_6102_MONOMER | -
2-dehydro-3-deoxy-D-gluconate-6-phosphate D-glyceraldehyde-3-phosphate-lyase | pyruvate + D-glyceraldehyde 3-phosphate <=> 2-dehydro-3-deoxy-6-phosphonato-D-gluconate(3-) | intracellular | 4.1.2.-, 4.1.2.14 | KNP414_00580 or KNP414_01528 or KNP414_04771 or MetaCyc_GJD1_4771_MONOMER | -
ATP:2-dehydro-3-deoxy-D-gluconate 6-phosphotransferase | H(+) + 2-dehydro-3-deoxy-6-phosphonato-D-gluconate(3-) + ADP <=> ATP + 2-dehydro-3-deoxy-D-gluconate | intracellular | 2.7.1.45 | KNP414_00579 or MetaCyc_GJD1_579_MONOMER | -
6-Phospho-D-gluconate hydro-lyase(2-dehydro-3-deoxy-6-phospho-D-gluconate-forming) | H2O + 2-dehydro-3-deoxy-6-phosphonato-D-gluconate(3-) <=> 6-phosphonatooxy-D-gluconate | intracellular | 4.2.1.12 | MetaCyc_GJD1_6774_MONOMER | -
6-phospho-D-gluconate:NADP+ 2-oxidoreductase (decarboxylating) | CO(2) + D-ribulose 5-phosphate(2-) + NADPH <=> 6-phosphonatooxy-D-gluconate + NADP(+) | intracellular | 1.1.1.-, 1.1.1.44 | KNP414_00814 or KNP414_03932 or MetaCyc_GJD1_1139_MONOMER or MetaCyc_GJD1_5940_MONOMER or MetaCyc_GJD1_3932_MONOMER | -
6-Phospho-D-glucono-1,5-lactone lactonohydrolase | H2O + 6-O-phosphono-D-glucono-1,5-lactone <=> H(+) + 6-phosphonatooxy-D-gluconate | intracellular | 3.1.1.31 | KNP414_00593 or KNP414_07173 or MetaCyc_GJD1_593_MONOMER | -
ATP:D-Gluconate 6-phosphotransferase | H(+) + 6-phosphonatooxy-D-gluconate + ADP <=> ATP + D-gluconate | intracellular | 2.7.1.12 | KNP414_00815 or MetaCyc_GJD1_3934_MONOMER | -
D-gluconate:NADP+ 2-oxidoreductase | H(+) + 2-dehydro-D-gluconate + NADPH <=> D-gluconate + NADP(+) | intracellular | 1.1.1.215 | KNP414_03014 | -
D-Gluconate:(acceptor) 2-oxidoreductase | H(+) + D-gluconate + FAD <=> H(+) + FADH2 + 2-dehydro-D-gluconate | intracellular | 1.1.99.3 | KNP414_03014 | -
D-Glucono-1,5-lactone lactonohydrolase | H2O + D-glucono-1,5-lactone <=> H(+) + D-gluconate | intracellular | 3.1.1.17 | - | -
D-glucose-6-phosphate:NADP+ 1-oxidoreductase | H(+) + 6-O-phosphono-D-glucono-1,5-lactone + NADPH <=> NADP(+) + beta-D-glucose 6-phosphate(2-) | intracellular | 1.1.1.49 | KNP414_03551 or MetaCyc_GJD1_3551_MONOMER | -
alpha-D-Glucose 6-phosphate ketol-isomerase | alpha-D-glucose 6-phosphate(2-) <=> beta-D-glucose 6-phosphate(2-) | intracellular | 5.1.3.15, 5.3.1.9 | KNP414_00666 | -
D-glyceraldehyde 3-phosphate:NADP+ oxidoreductase | H2O + NADP(+) + D-glyceraldehyde 3-phosphate <=> 2 H(+) + 3-phospho-D-glycerate + NADPH | intracellular | 1.2.1.9 | MetaCyc_GJD1_2027_MONOMER or MetaCyc_GJD1_2443_MONOMER | -
beta-D-Glucose:NADP+ 1-oxoreductase | H(+) + D-glucono-1,5-lactone + NADPH <=> beta-D-glucose + NADP(+) | intracellular | 1.1.1.119, 1.1.1.47 | MetaCyc_GJD1_1545_MONOMER | -
2-deoxy-D-ribose-5-phosphate acetaldehyde-lyase (D-glyceraldehyde-3-phosphate-forming) | D-glyceraldehyde 3-phosphate + acetaldehyde <=> 2-deoxy-D-ribofuranose 5-phosphate(2-) | intracellular | 4.1.2.4 | KNP414_05311 | -
R02750 | H(+) + 2-deoxy-D-ribofuranose 5-phosphate(2-) + ADP <=> ATP + Deoxyribose | intracellular | 2.7.1.15 | KNP414_01767 or KNP414_03450 | -
2-deoxy-D-ribose 1-phosphate 1,5-phosphomutase | 2-deoxy-alpha-D-ribose 1-phosphate(2-) <=> 2-deoxy-D-ribofuranose 5-phosphate(2-) | intracellular | 5.4.2.7 | KNP414_05307 | -
Sedoheptulose-7-phosphate:D-glyceraldehyde-3-phosphate glycolaldehyde transferase | sedoheptulose 7-phosphate(2-) + D-glyceraldehyde 3-phosphate <=> D-xylulose 5-phosphate(2-) + D-ribose 5-phosphate | intracellular | 2.2.1.1 | KNP414_00663 or KNP414_03120 or KNP414_03121 or KNP414_04778 or KNP414_04779 or KNP414_06049 | -
ATP:D-ribose-5-phosphate diphosphotransferase | H(+) + AMP + 5-phosphoribosyl diphosphate <=> ATP + D-ribose 5-phosphate | intracellular | 2.7.6.1 | KNP414_00201 or KNP414_05036 or MetaCyc_GJD1_5036_MONOMER | -
D-Ribose 1,5-phosphomutase | alpha-D-ribose 1-phosphate(2-) <=> D-ribose 5-phosphate | intracellular | 5.4.2.2, 5.4.2.7 | KNP414_05307 or KNP414_00081 | -
ATP:D-ribose 5-phosphotransferase | H(+) + ADP + D-ribose 5-phosphate <=> ATP + beta-D-ribose | intracellular | 2.7.1.15 | KNP414_01767 or KNP414_03450 | -
D-ribose-5-phosphate aldose-ketose-isomerase | D-ribulose 5-phosphate(2-) <=> D-ribose 5-phosphate | intracellular | 5.3.1.20, 5.3.1.6 | KNP414_00041 or KNP414_05991 or MetaCyc_GJD1_5991_MONOMER | -
D-Ribulose-5-phosphate 3-epimerase | D-xylulose 5-phosphate(2-) <=> D-ribulose 5-phosphate(2-) | intracellular | 5.1.3.1 | KNP414_05900 or MetaCyc_GJD1_5900_MONOMER | -
D-arabino-hex-3-ulose-6-phosphate formaldehyde-lyase (D-ribulose-5-phosphate-forming) | D-ribulose 5-phosphate(2-) + formaldehyde <=> D-arabino-hex-3-ulose 6-phosphate(2-) | intracellular | 4.1.2.-, 4.1.2.43 | KNP414_07885 or MetaCyc_GJD1_7894_MONOMER | -
D-arabino-hex-3-ulose-6-phosphate isomerase | beta-D-fructofuranose 6-phosphate(2-) <=> D-arabino-hex-3-ulose 6-phosphate(2-) | intracellular | 5.3.1.27 | KNP414_07884 or MetaCyc_GJD1_7893_MONOMER | -
D-Fructose 6-phosphate:D-glyceraldehyde-3-phosphate glycolaldehyde transferase | D-xylulose 5-phosphate(2-) + D-erythrose 4-phosphate(2-) <=> D-glyceraldehyde 3-phosphate + beta-D-fructofuranose 6-phosphate(2-) | intracellular | 2.2.1.1 | KNP414_00663 or KNP414_03120 or KNP414_03121 or KNP414_04778 or KNP414_04779 or KNP414_06049 | -
sedoheptulose-7-phosphate:D-glyceraldehyde-3-phosphate glyceronetransferase | D-erythrose 4-phosphate(2-) + beta-D-fructofuranose 6-phosphate(2-) <=> sedoheptulose 7-phosphate(2-) + D-glyceraldehyde 3-phosphate | intracellular | 2.2.1.2 | KNP414_06048 | -
D-Xylulose 5-phosphate D-glyceraldehyde-3-phosphate-lyase (adding phosphate; acetyl-phosphate-forming) | H2O + acetyl phosphate(2-) + D-glyceraldehyde 3-phosphate <=> D-xylulose 5-phosphate(2-) + phosphate | intracellular | 4.1.2.22, 4.1.2.9 | - | -
ATP:D-fructose-6-phosphate 1-phosphotransferase | H(+) + D-fructofuranose 1,6-bisphosphate(4-) + ADP <=> ATP + beta-D-fructofuranose 6-phosphate(2-) | intracellular | 2.7.1.11 | KNP414_01595 or KNP414_03520 | -
D-Fructose-1,6-bisphosphate 1-phosphohydrolase | H2O + D-fructofuranose 1,6-bisphosphate(4-) <=> beta-D-fructofuranose 6-phosphate(2-) + phosphate | intracellular | 3.1.3.11 | KNP414_03520 or KNP414_01595 or MetaCyc_GJD1_3520_MONOMER | -
alpha-D-Glucose 6-phosphate ketol-isomerase | beta-D-fructofuranose 6-phosphate(2-) <=> alpha-D-glucose 6-phosphate(2-) | intracellular | 5.3.1.9 | KNP414_00666 | -
ADP:D-fructose-6-phosphate 1-phosphotransferase | H(+) + AMP + D-fructofuranose 1,6-bisphosphate(4-) <=> ADP + beta-D-fructofuranose 6-phosphate(2-) | intracellular | 2.7.1.146 | KNP414_01595 or KNP414_03520 | -
ATP:(R)-glycerate 2-phosphotransferase | H(+) + 2-phospho-D-glycerate + ADP <=> D-glycerate + ATP | intracellular | 2.7.1.165, 2.7.1.31 | MetaCyc_GJD1_1818_MONOMER or MetaCyc_GJD1_4894_MONOMER | -
D-glucose:acceptor 1-oxidoreductase | AH2 + D-glucono-1,5-lactone <=> D-glucopyranose + an oxidized electron acceptor | intracellular | 1.1.99.10, 1.1.99.35 | MetaCyc_GJD1_1545_MONOMER | -

Subsystem: Pentose phosphate pathway